One subsystem of Gut microbiome atlas model msp_0161, a genome-scale metabolic model of [Eubacterium] sp. CAG:248 (metagenomic species pangenome msp_0161): 5 reactions.
The model file names no subsystems; reactions are grouped by the subsystem or pathway that their identifiers have in BiGG, VMH, KEGG or MetaCyc, so a group may be only a fragment of its pathway.

1. 4-Nitrophenyl phosphate phosphohydrolase, EC 3.1.3.1, 3.1.3.2, 3.1.3.41
   H2O + 4-Nitrophenyl phosphate -> Phosphate + H+ + PNP  (cytosol)

2. anthranilyl-CoA,NADH:oxygen oxidoreductase (de-aromatizing), EC 1.14.13.40
   2 NADH + O2 + 2 H+ + Anthranilyl-CoA -> H2O + 2 NAD + 2-Amino-5-oxo-cyclohex-1-enecarboxy-CoA  (cytosol)

3. anthranilyl-CoA,NADH:oxygen oxidoreductase (de-aromatizing), EC 1.14.13.40
   2 NADPH + O2 + 2 H+ + Anthranilyl-CoA -> H2O + 2 NADP + 2-Amino-5-oxo-cyclohex-1-enecarboxy-CoA  (cytosol)

4. NADPH:p-benzoquinone oxidoreductase, EC 1.6.5.6, 1.6.5.2
   NADPH + H+ + Chinone -> NADP + Quinol  (cytosol)

5. Acylamide aminohydrolase, EC 3.5.1.4
   H2O + Benzamide -> NH3 + Benzoate  (cytosol)

Subsystem: Aminobenzoate degradation